A KEGG organism pathway
Organism: Burkholderia pseudomallei A79A (Prokaryotes > Bacteria > Betaproteobacteria > Burkholderia)
Derived from the reference map by orthology, which does not show that the pathway is active here.

Reactions
trans,trans-Farnesyl diphosphate => Presqualene diphosphate. 2 trans,trans-Farnesyl diphosphate <=> Diphosphate + Presqualene diphosphate (R00702, EC 2.5.1.21). Catalysed by farnesyl-diphosphate farnesyltransferase: X996_4894.
Presqualene diphosphate => Squalene. Presqualene diphosphate + NADPH + H+ <=> Diphosphate + Squalene + NADP+ (R02872, EC 2.5.1.21). Catalysed by farnesyl-diphosphate farnesyltransferase: X996_4894.

The pathway described above: Steroid biosynthesis - Burkholderia pseudomallei A79A
KEGG pathway bpso00100
Class: Metabolism > Lipid metabolism
